A KEGG organism pathway
Organism: Escherichia coli APEC O1 (APEC) (Prokaryotes > Bacteria > Enterobacteria > Escherichia)
The steps and any description are KEGG's general ones. This genome's genes are matched to them by orthology.

[Reaction sequence 1]
1. 3-Phospho-D-glycerate => 3-Phosphonooxypyruvate. 3-Phospho-D-glycerate + NAD+ <=> 3-Phosphonooxypyruvate + NADH + H+ (R01513, EC 1.1.1.95). Catalysed by D-3-phosphoglycerate dehydrogenase / 2-oxoglutarate reductase: serA (APECO1_3616), APECO1_3693.
2. 3-Phosphonooxypyruvate => O-Phospho-L-serine. O-Phospho-L-serine + 2-Oxoglutarate <=> 3-Phosphonooxypyruvate + L-Glutamate (R04173, EC 2.6.1.52). Catalysed by phosphoserine aminotransferase: serC (APECO1_19).
3. O-Phospho-L-serine => L-Serine. O-Phospho-L-serine + H2O <=> L-Serine + Orthophosphate (R00582, EC 3.1.3.3). Catalysed by phosphoserine phosphatase: serB (APECO1_1993).

[Reaction sequence 2 (genes listed for only part of it)]
1. D-Ribulose 5-phosphate + Formaldehyde => D-arabino-Hex-3-ulose 6-phosphate. Reaction R05338. No gene is listed for this step.
2. D-arabino-Hex-3-ulose 6-phosphate <=> D-Fructose 6-phosphate (R05339, EC 5.3.1.27). Catalysed by 6-phospho-3-hexuloisomerase: APECO1_2643.
3. D-Fructose 6-phosphate => D-Fructose 1,6-bisphosphate. ATP + D-Fructose 6-phosphate <=> ADP + D-Fructose 1,6-bisphosphate (R00756, EC 2.7.1.11). Catalysed by 6-phosphofructokinase 1: pfkA (APECO1_2553); 6-phosphofructokinase 2: pfkB (APECO1_793).
4. D-Fructose 1,6-bisphosphate <=> D-Glyceraldehyde 3-phosphate. D-Fructose 1,6-bisphosphate <=> Glycerone phosphate + D-Glyceraldehyde 3-phosphate (R01068, EC 4.1.2.13). Catalysed by fructose-bisphosphate aldolase, class II: APECO1_2802, APECO1_2803, fba (APECO1_3608); fructose-bisphosphate aldolase, class I: APECO1_4448.

[Further reactions]
- Glycine => L-Serine. 5,10-Methylenetetrahydrofolate + Glycine + H2O <=> Tetrahydrofolate + L-Serine (R00945, EC 2.1.2.1). Catalysed by glycine hydroxymethyltransferase: glyA (APECO1_3980).
- 2-Phospho-D-glycerate <=> Phosphoenolpyruvate. 2-Phospho-D-glycerate <=> Phosphoenolpyruvate + H2O (R00658, EC 4.2.1.11). Catalysed by enolase 1/2/3: eno (APECO1_3751).
- Phosphoenolpyruvate => Oxaloacetate. Orthophosphate + Oxaloacetate <=> H2O + Phosphoenolpyruvate + CO2 (R00345, EC 4.1.1.31). Catalysed by phosphoenolpyruvate carboxylase: ppc (APECO1_2511).
- Oxaloacetate => (S)-Malate. (S)-Malate + NAD+ <=> Oxaloacetate + NADH + H+ (R00342, EC 1.1.1.37). Catalysed by malate dehydrogenase: mdh (APECO1_3208).
- Acetate <=> Acetyl phosphate. ATP + Acetate <=> ADP + Acetyl phosphate (R00315, EC 2.7.2.1). Catalysed by acetate kinase: ackA (APECO1_4268).
- Acetate <=> Acetyl-CoA. ATP + Acetate + CoA <=> AMP + Diphosphate + Acetyl-CoA (R00235, EC 6.2.1.1). Catalysed by acetyl-CoA synthetase: acs (APECO1_2386).
- (2R)-3-Sulfolactate => 3-Sulfopyruvate. (2R)-3-Sulfolactate + NAD+ <=> 3-Sulfopyruvate + NADH + H+ (R07136, EC 1.1.1.37). Catalysed by malate dehydrogenase: mdh.
- D-Fructose 1,6-bisphosphate => D-Fructose 6-phosphate. D-Fructose 1,6-bisphosphate + H2O <=> D-Fructose 6-phosphate + Orthophosphate (R00762, EC 3.1.3.11). Catalysed by fructose-1,6-bisphosphatase II: glpX (APECO1_2544); fructose-1,6-bisphosphatase I: fbp (APECO1_2160).
- L-Serine => 5,10-Methylenetetrahydromethanopterin. L-Serine + 5,6,7,8-Tetrahydromethanopterin <=> 5,10-Methylenetetrahydromethanopterin + Glycine + H2O (R09099, EC 2.1.2.1). Catalysed by glycine hydroxymethyltransferase: glyA.
- 2-Phospho-D-glycerate <=> 3-Phospho-D-glycerate (R01518, EC 5.4.2.11, 5.4.2.12). Catalysed by 2,3-bisphosphoglycerate-dependent phosphoglycerate mutase: gpmA (APECO1_1333); 2,3-bisphosphoglycerate-independent phosphoglycerate mutase: yibO (APECO1_2843); 2,3-bisphosphoglycerate-dependent phosphoglycerate mutase: gpmB (APECO1_1984).
- Formate => CO2. Formate + NAD+ <=> H+ + CO2 + NADH (R00519, EC 1.17.1.9). Catalysed by formate dehydrogenase major subunit: fdoG (APECO1_2571), fdoG (APECO1_25712); formate dehydrogenase iron-sulfur subunit: fdoH (APECO1_2572); formate dehydrogenase subunit gamma: fdoI (APECO1_2573).
- CO2 => Formate. CO2 + Hydrogen <=> Formate (R12754, EC 1.17.98.5). Catalysed by formate dehydrogenase (hydrogenase) / hydrogen-dependent carbon dioxide reductase: fdhF (APECO1_2372), fdhF (APECO1_23722).
- Pyruvate => Phosphoenolpyruvate. ATP + Pyruvate + H2O <=> AMP + Phosphoenolpyruvate + Orthophosphate (R00199, EC 2.7.9.2). Catalysed by pyruvate, water dikinase: pps (APECO1_778).
- S-(Hydroxymethyl)glutathione => S-Formylglutathione. S-(Hydroxymethyl)glutathione + NAD+ <=> S-Formylglutathione + NADH + H+ (R06983, EC 1.1.1.284). Catalysed by S-(hydroxymethyl)glutathione dehydrogenase / alcohol dehydrogenase: adhC (APECO1_1645).
- S-Formylglutathione => Formate. S-Formylglutathione + H2O <=> Formate + Glutathione (R00527, EC 3.1.2.12). Catalysed by S-formylglutathione hydrolase: yaiM (APECO1_1646), yeiG (APECO1_4397).
- Trimethylamine N-oxide => Trimethylamine. Trimethylamine + 2 Ferricytochrome c + H2O <=> Trimethylamine N-oxide + 2 Ferrocytochrome c + 2 H+ (R02560, EC 1.7.2.3). Catalysed by trimethylamine-N-oxide reductase (cytochrome c): torA (APECO1_90); trimethylamine-N-oxide reductase (cytochrome c): bisZ (APECO1_922).

[Other genes on the map]
- torC (APECO1_89): cytochrome c-type protein TorC [K03532]
- torD (APECO1_91): chaperone protein TorD [K03533]
- torY (APECO1_923): TMAO reductase III (TorYZ), cytochrome c-type subunit [K07821]

The pathway described above: Methane metabolism - Escherichia coli APEC O1 (APEC)
KEGG pathway ecv00680
Class: Metabolism > Energy metabolism

[Modules complete in this genome]
- Serine biosynthesis, glycerate-3P => serine (M00020)
